AGORA2 Escherichia coli 5412: O-glycan degradation
Organism: Escherichia coli 5412
5 reactions and 3 genes.

- CMP-N-acetyl-beta-neuraminate(2-) + ganglioside GM1 ⇌ CMP + GD1b + H+ in the cytosol. GD1b synthase, encoded by EC5412_RS22615 or WP_000347215.1.
- N-Acetyl-D-galactosaminyl-1,4-beta-N-acetylneuraminyl-2,3-alpha-D- galactosyl-1,4-beta-D-glucosylceramide + CMP-N-acetyl-beta-neuraminate(2-) ⇌ CMP + GD2 + H+ in the cytosol. GD2 synthase, encoded by EC5412_RS22615 or WP_000347215.1.
- CMP-N-acetyl-beta-neuraminate(2-) + GT1a ⇌ CMP + GQ1 + H+ in the cytosol. GQ1 synthase, encoded by EC5412_RS22615 or WP_000347215.1.
- CMP-N-acetyl-beta-neuraminate(2-) + N-acetylneuraminosyl-D-galactosyl-N-acetyl-D-galactosaminyl-(N-acetylneuraminosyl)-D-galactosyl-D-glucosylceramide dianion ⇌ CMP + GT1b + H+ in the cytosol. GT1b synthase, encoded by EC5412_RS22615 or WP_000347215.1.
- GT1b + H2O → N-acetylneuraminate + GD1b in the cytosol. Sialidase, Cytosol (Neu2), encoded by WP_000871478.1. MetaNetX MNXR85310.